A KEGG organism pathway
Organism: Pseudonocardia sp. AL041005-10 (Prokaryotes > Bacteria > Actinomycetota > Pseudonocardia)
Genes are placed on KEGG's reference pathway by orthology. The organism may not use every step.

## Reaction sequence 1
1. Phosphatidylethanolamine => Phosphatidyl-N-methylethanolamine. S-Adenosyl-L-methionine + Phosphatidylethanolamine <=> S-Adenosyl-L-homocysteine + Phosphatidyl-N-methylethanolamine (R02056, EC 2.1.1.17). Catalysed by phosphatidylethanolamine/phosphatidyl-N-methylethanolamine N-methyltransferase: WY02_24430, WY02_23180, WY02_28145.
2. Phosphatidyl-N-methylethanolamine => Phosphatidyl-N-dimethylethanolamine. S-Adenosyl-L-methionine + Phosphatidyl-N-methylethanolamine <=> S-Adenosyl-L-homocysteine + Phosphatidyl-N-dimethylethanolamine (R03424, EC 2.1.1.71). Catalysed by phosphatidylethanolamine/phosphatidyl-N-methylethanolamine N-methyltransferase: WY02_24430, WY02_23180, WY02_28145.
3. Phosphatidyl-N-dimethylethanolamine => Phosphatidylcholine. S-Adenosyl-L-methionine + Phosphatidyl-N-dimethylethanolamine <=> S-Adenosyl-L-homocysteine + Phosphatidylcholine (R01320, EC 2.1.1.71). Catalysed by phosphatidylethanolamine/phosphatidyl-N-methylethanolamine N-methyltransferase: WY02_24430, WY02_23180, WY02_28145.

## Reaction sequence 2
1. Phosphatidate => CDP-diacylglycerol. CTP + Phosphatidate <=> Diphosphate + CDP-diacylglycerol (R01799, EC 2.7.7.41). Catalysed by phosphatidate cytidylyltransferase: WY02_24105.
2. CDP-diacylglycerol => Phosphatidylserine. CDP-diacylglycerol + L-Serine <=> CMP + Phosphatidylserine (R01800, EC 2.7.8.8). Catalysed by CDP-diacylglycerol---serine O-phosphatidyltransferase: WY02_13815.
3. Phosphatidylserine => Phosphatidylethanolamine. Phosphatidylserine <=> Phosphatidylethanolamine + CO2 (R02055, EC 4.1.1.65). Catalysed by phosphatidylserine decarboxylase: WY02_13820.

## Further reactions
  1,2-Diacyl-sn-glycerol => Phosphatidate. ATP + 1,2-Diacyl-sn-glycerol <=> ADP + Phosphatidate (R02240, EC 2.7.1.107). Catalysed by diacylglycerol kinase (ATP): WY02_18905.
  sn-Glycero-3-phosphocholine => sn-Glycerol 3-phosphate + Choline. sn-Glycero-3-phosphocholine + H2O <=> Choline + sn-Glycerol 3-phosphate (R01030, EC 3.1.4.46). Catalysed by glycerophosphoryl diester phosphodiesterase: WY02_06240.
  sn-Glycerol 3-phosphate <=> Glycerone phosphate. sn-Glycerol 3-phosphate + NAD+ <=> Glycerone phosphate + NADH + H+ (R00842, EC 1.1.1.94). Catalysed by glycerol-3-phosphate dehydrogenase (NAD(P)+): WY02_10120.
  1-Acyl-sn-glycerol 3-phosphate => Phosphatidate. Phosphatidate + CoA <=> 1-Acyl-sn-glycerol 3-phosphate + Acyl-CoA (R02241, EC 2.3.1.51). Catalysed by 1-acyl-sn-glycerol-3-phosphate acyltransferase: WY02_10125, WY02_00080, WY02_15570, WY02_06710.
  sn-Glycerol 3-phosphate <=> Glycerone phosphate. sn-Glycerol 3-phosphate + NADP+ <=> Glycerone phosphate + NADPH + H+ (R00844, EC 1.1.1.94). Catalysed by glycerol-3-phosphate dehydrogenase (NAD(P)+): WY02_10120.
  sn-Glycerol 3-phosphate <=> Glycerone phosphate. sn-Glycerol 3-phosphate + FAD <=> Glycerone phosphate + FADH2 (R00848, EC 1.1.5.3). Catalysed by glycerol-3-phosphate dehydrogenase: WY02_23095.
  Ethanolamine <=> Acetaldehyde. Ethanolamine <=> Acetaldehyde + Ammonia (R00749, EC 4.3.1.7). Catalysed by ethanolamine ammonia-lyase small subunit: WY02_09065.
  sn-Glycero-3-phosphoethanolamine => Ethanolamine + sn-Glycerol 3-phosphate. sn-Glycero-3-phosphoethanolamine + H2O <=> Ethanolamine + sn-Glycerol 3-phosphate (R01470, EC 3.1.4.46). Catalysed by glycerophosphoryl diester phosphodiesterase: WY02_06240.
  CDP-diacylglycerol => Phosphatidylglycerophosphate. CDP-diacylglycerol + sn-Glycerol 3-phosphate <=> CMP + Phosphatidylglycerophosphate (R01801, EC 2.7.8.5). Catalysed by CDP-diacylglycerol---glycerol-3-phosphate 3-phosphatidyltransferase: WY02_24675, WY02_04365.
  CDP-diacylglycerol + Phosphatidylglycerol => Cardiolipin. Phosphatidylglycerol + CDP-diacylglycerol <=> Cardiolipin + CMP (R02030, EC 2.7.8.41). Catalysed by cardiolipin synthase (CMP-forming): WY02_01985.

Name of this pathway: Glycerophospholipid metabolism - Pseudonocardia sp. AL041005-10
KEGG pathway psea00564
Class: Metabolism > Lipid metabolism

## Modules complete in this genome
  Phosphatidylcholine (PC) biosynthesis, PE => PC (M00091)
  Phosphatidylethanolamine (PE) biosynthesis, PA => PS => PE (M00093)
